Diaphorobacter-nitroreducens (paromita98/RECONSTRUCTION-OF-GENOME-SCALE-METABOLIC-MODEL): alkane oxidation
Organism: Diaphorobacter nitroreducens
23 reactions and 10 genes.

reaction | equation | compartment | EC | gene rule | PMID
rxn00196_c0: 2,5-dioxopentanoate:NADP+ 5-oxidoreductase | H2O + NADP + 2,5-Dioxopentanoate ⇌ 2 H+ + 2-Oxoglutarate + NADPH | cytosol | 1.2.1.26 | NZ_CP016278_1_1146172_1147626 or NZ_CP016278_1_1242320_1243795 or NZ_CP016278_1_2094797_2096215 or NZ_CP016278_1_2209637_2208204 or NZ_CP016278_1_225541_226953 or NZ_CP016278_1_470305_468872 or NZ_CP016278_1_747386_745956 | -
rxn00506_c0: Acetaldehyde:NAD+ oxidoreductase | H2O + NAD + Acetaldehyde → 2 H+ + NADH + Acetate | cytosol | 1.2.1.5 | NZ_CP016278_1_1146172_1147626 or NZ_CP016278_1_1242269_1243768 or NZ_CP016278_1_2094797_2096215 or NZ_CP016278_1_2209637_2208204 or NZ_CP016278_1_225541_226953 or NZ_CP016278_1_747386_745956 | -
rxn00653_c0: 3-aminopropanal:NAD+ oxidoreductase | 2 H+ + NADH + beta-Alanine ⇌ H2O + NAD + 3-Aminopropanal | cytosol | 1.2.1.5 | NZ_CP016278_1_1146172_1147626 or NZ_CP016278_1_1242269_1243768 or NZ_CP016278_1_2094797_2096215 or NZ_CP016278_1_2209637_2208204 or NZ_CP016278_1_225541_226953 or NZ_CP016278_1_747398_745956 | -
rxn01286_c0: D-Glyceraldehyde:NAD+ oxidoreductase | H2O + NAD + D-Glyceraldehyde → 2 H+ + NADH + Glycerate | cytosol | 1.2.1.3, 1.1.1.70 | NZ_CP016278_1_1146172_1147626 or NZ_CP016278_1_1242320_1243795 or NZ_CP016278_1_2094797_2096215 or NZ_CP016278_1_2209637_2208204 or NZ_CP016278_1_225541_226953 or NZ_CP016278_1_747398_745956 | -
rxn01459_c0: 4-Aminobutyraldehyde:NAD+ oxidoreductase | H2O + NADP + 4-Aminobutanal → 2 H+ + NADPH + GABA | cytosol | 1.2.1.3, 1.1.1.70 | NZ_CP016278_1_1146172_1147626 or NZ_CP016278_1_1242320_1243795 or NZ_CP016278_1_2094797_2096215 or NZ_CP016278_1_2209637_2208204 or NZ_CP016278_1_225541_226953 or NZ_CP016278_1_747398_745956 | -
rxn01851_c0: 4-aminobutanal:NAD+ 1-oxidoreductase | H2O + NAD + 4-Aminobutanal → 2 H+ + NADH + GABA | cytosol | 1.2.1.3, 1.1.1.70 | NZ_CP016278_1_1146172_1147626 or NZ_CP016278_1_1242320_1243795 or NZ_CP016278_1_2094797_2096215 or NZ_CP016278_1_2209637_2208204 or NZ_CP016278_1_225541_226953 or NZ_CP016278_1_747398_745956 | -
rxn01937_c0: Indole-3-acetaldehyde:NAD+ oxidoreductase | H2O + NAD + Indoleacetaldehyde ⇌ 2 H+ + NADH + Indoleacetate | cytosol | 1.2.1.3, 1.1.1.70 | NZ_CP016278_1_1146172_1147626 or NZ_CP016278_1_1242320_1243795 or NZ_CP016278_1_2094797_2096215 or NZ_CP016278_1_2209637_2208204 or NZ_CP016278_1_225541_226953 or NZ_CP016278_1_747398_745956 | -
rxn02106_c0: 2-Propyn-1-al:NAD+ oxidoreductase | H2O + NAD + 2-Propyn-1-al ⇌ 2 H+ + NADH + Propynoate | cytosol | 1.2.1.3, 1.1.1.70 | NZ_CP016278_1_1146172_1147626 or NZ_CP016278_1_1242320_1243795 or NZ_CP016278_1_2094797_2096215 or NZ_CP016278_1_2209637_2208204 or NZ_CP016278_1_225541_226953 or NZ_CP016278_1_747398_745956 | -
rxn02122_c0: D-Glucuronolactone:NAD+ oxidoreductase | 2 H2O + NAD + Glucurone → 3 H+ + NADH + D-Glucarate | cytosol | 1.2.1.3, 1.1.1.70 | NZ_CP016278_1_1146172_1147626 or NZ_CP016278_1_1242320_1243795 or NZ_CP016278_1_2094797_2096215 or NZ_CP016278_1_2209637_2208204 or NZ_CP016278_1_225541_226953 or NZ_CP016278_1_747398_745956 | -
rxn02350_c0: 4-Trimethylammoniobutanal:NAD+ 1-oxidoreductase | H2O + NAD + 4-Trimethylammoniobutanal ⇌ 2 H+ + NADH + gamma-butyrobetaine | cytosol | 1.2.1.47 | NZ_CP016278_1_1146172_1147626 or NZ_CP016278_1_1242320_1243795 or NZ_CP016278_1_2094770_2096209 or NZ_CP016278_1_2209637_2208204 or NZ_CP016278_1_225541_226953 or NZ_CP016278_1_747386_745956 | -
rxn02364_c0: 3,4-Dihydroxyphenylacetaldehyde:NAD+ oxidoreductase | H2O + NAD + Protocatechuatealdehyde ⇌ 2 H+ + NADH + Homoprotocatechuate | cytosol | 1.2.1.5 | NZ_CP016278_1_1146172_1147626 or NZ_CP016278_1_1242269_1243768 or NZ_CP016278_1_2094797_2096215 or NZ_CP016278_1_2209637_2208204 or NZ_CP016278_1_225541_226953 or NZ_CP016278_1_470305_468872 or NZ_CP016278_1_747398_745956 | -
rxn02729_c0: (S)-Methylmalonate semialdehyde:NAD+ oxidoreductase | H2O + NAD + 3-Oxo-2-methylpropanoate ⇌ 2 H+ + NADH + Methylmalonate | cytosol | 1.2.1.3, 1.1.1.70 | NZ_CP016278_1_1146172_1147626 or NZ_CP016278_1_1242320_1243795 or NZ_CP016278_1_2094797_2096215 or NZ_CP016278_1_2209637_2208204 or NZ_CP016278_1_225541_226953 or NZ_CP016278_1_747398_745956 | -
rxn02853_c0: Imidazole acetaldehyde:NAD+ oxidoreductase | H2O + NAD + Imidazole acetaldehyde ⇌ 2 H+ + NADH + 4-Imidazoleacetate | cytosol | 1.2.1.3, 1.1.1.70 | NZ_CP016278_1_1146172_1147626 or NZ_CP016278_1_1242320_1243795 or NZ_CP016278_1_2094797_2096215 or NZ_CP016278_1_2209637_2208204 or NZ_CP016278_1_225541_226953 or NZ_CP016278_1_747398_745956 | -
rxn03106_c0: 3alpha,7alpha-Dihydroxy-5beta-cholestan-26-al:NAD+ oxidoreductase | H2O + NAD + 3alpha,7alpha-Dihydroxy-5beta-cholestan-26-al ⇌ 2 H+ + NADH + 3alpha,7alpha-Dihydroxy-5beta-cholestanate | cytosol | 1.2.1.3, 1.1.1.70 | NZ_CP016278_1_1146172_1147626 or NZ_CP016278_1_1242320_1243795 or NZ_CP016278_1_2094797_2096215 or NZ_CP016278_1_2209637_2208204 or NZ_CP016278_1_225541_226953 or NZ_CP016278_1_747398_745956 | -
rxn03335_c0: 3,4-Dihydroxymandelaldehyde:NAD+ oxidoreductase | H2O + NAD + 3,4-Dihydroxymandelaldehyde ⇌ 2 H+ + NADH + Dihydroxymandelic acid | cytosol | 1.2.1.5 | NZ_CP016278_1_1146172_1147626 or NZ_CP016278_1_1242269_1243768 or NZ_CP016278_1_2094797_2096215 or NZ_CP016278_1_2209637_2208204 or NZ_CP016278_1_225541_226953 or NZ_CP016278_1_747386_745956 | -
rxn03343_c0: 3-Methoxy-4-hydroxyphenylglycolaldehyde:NAD+ oxidoreductase | H2O + NAD + 3-Methoxy-4-hydroxyphenylglycolaldehyde ⇌ 2 H+ + NADH + Vanillylmandelic acid | cytosol | 1.2.1.5 | NZ_CP016278_1_1146172_1147626 or NZ_CP016278_1_1242269_1243768 or NZ_CP016278_1_2094797_2096215 or NZ_CP016278_1_2209637_2208204 or NZ_CP016278_1_225541_226953 or NZ_CP016278_1_747386_745956 | -
rxn03354_c0: 5-Hydroxyindoleacetaldehyde:NAD+ oxidoreductase | H2O + NAD + 5-Hydroxyindoleacetaldehyde ⇌ 2 H+ + NADH + 5-Hydroxyindoleacetate | cytosol | 1.2.1.3, 1.1.1.70 | NZ_CP016278_1_1146172_1147626 or NZ_CP016278_1_1242320_1243795 or NZ_CP016278_1_2094797_2096215 or NZ_CP016278_1_2209637_2208204 or NZ_CP016278_1_225541_226953 or NZ_CP016278_1_747398_745956 | -
rxn03423_c0: N4-Acetylaminobutanal:NAD+ oxidoreductase | H2O + NAD + N4-Acetylaminobutanal ⇌ 2 H+ + NADH + 4-Acetamidobutanoate | cytosol | 1.2.1.3, 1.1.1.70 | NZ_CP016278_1_1146172_1147626 or NZ_CP016278_1_1242320_1243795 or NZ_CP016278_1_2094797_2096215 or NZ_CP016278_1_2209637_2208204 or NZ_CP016278_1_225541_226953 or NZ_CP016278_1_747398_745956 | -
rxn03598_c0: Chloroacetaldehyde:NAD+ oxidoreductase | H2O + NAD + 2-Chloroethanal ⇌ 2 H+ + NADH + Chloroacetic acid | cytosol | 1.2.1.3, 1.1.1.70 | NZ_CP016278_1_1146172_1147626 or NZ_CP016278_1_1242320_1243795 or NZ_CP016278_1_2094797_2096215 or NZ_CP016278_1_2209637_2208204 or NZ_CP016278_1_225541_226953 or NZ_CP016278_1_747398_745956 | -
rxn04234_c0: Aldehyde:NAD+ oxidoreductase | H2O + NAD + Perillaldehyde ⇌ 2 H+ + NADH + Perillic acid | cytosol | 1.2.1.3, 1.1.1.70 | NZ_CP016278_1_1146172_1147626 or NZ_CP016278_1_1242320_1243795 or NZ_CP016278_1_2094797_2096215 or NZ_CP016278_1_2209637_2208204 or NZ_CP016278_1_225541_226953 or NZ_CP016278_1_747398_745956 | -
rxn09975_c0: 1-octanal dehydrogenase (NAD+) | H2O + NAD + octanal ⇌ 2 H+ + NADH + octanoate | cytosol | 1.2.1.3, 1.1.1.70 | NZ_CP016278_1_1146172_1147626 or NZ_CP016278_1_1242320_1243795 or NZ_CP016278_1_2094797_2096215 or NZ_CP016278_1_2209637_2208204 or NZ_CP016278_1_225541_226953 or NZ_CP016278_1_747398_745956 | -
rxn19124_c0: fatty aldehyde dehydrogenase | H2O + NAD + 1-Octanal ⇌ 2 H+ + NADH + octanoate | cytosol | 1.2.1.3, 1.1.1.70 | NZ_CP016278_1_1146172_1147626 or NZ_CP016278_1_1242320_1243795 or NZ_CP016278_1_2094797_2096215 or NZ_CP016278_1_2209637_2208204 or NZ_CP016278_1_225541_226953 or NZ_CP016278_1_747398_745956 | -
rxn33160_c0: 3-Butyn-1-al:NAD+ oxidoreductase | H2O + NAD + 3-Butyn-1-al ⇌ 2 H+ + NADH + 3-Butynoate | cytosol | 1.2.1.3, 1.1.1.70 | NZ_CP016278_1_1146172_1147626 or NZ_CP016278_1_1242320_1243795 or NZ_CP016278_1_2094797_2096215 or NZ_CP016278_1_2209637_2208204 or NZ_CP016278_1_225541_226953 or NZ_CP016278_1_747398_745956 | -